# Streptomycin biosynthesis - Streptomyces malaysiensis subsp. malaysiensis DSM 4137
KEGG pathway smal00521
Organism: Streptomyces malaysiensis subsp. malaysiensis DSM 4137 (Prokaryotes > Bacteria > Actinomycetota > Streptomyces)
The steps and any description are KEGG's general ones. This genome's genes are matched to them by orthology.
Class: Metabolism > Biosynthesis of other secondary metabolites

dTDP-L-Rha biosynthesis, Glc-1P => dTDP-L-Rha (module M00793, partly present)
Step 1: D-Glucose 1-phosphate => dTDP-glucose. dTTP + D-Glucose 1-phosphate <=> Diphosphate + dTDP-glucose (R02328, EC 2.7.7.24). Catalysed by glucose-1-phosphate thymidylyltransferase: SMALA_7112.
Step 2: dTDP-glucose => dTDP-4-oxo-6-deoxy-D-glucose. dTDP-glucose <=> dTDP-4-oxo-6-deoxy-D-glucose + H2O (R06513, EC 4.2.1.46). Catalysed by dTDP-glucose 4,6-dehydratase: SMALA_6590, SMALA_7113.
Step 3: dTDP-4-oxo-6-deoxy-D-glucose => dTDP-4-dehydro-beta-L-rhamnose. Reaction R06514. No gene is listed for this step.
Step 4: dTDP-4-dehydro-beta-L-rhamnose => dTDP-L-rhamnose. dTDP-L-rhamnose + NADP+ <=> dTDP-4-dehydro-beta-L-rhamnose + NADPH + H+ (R02777, EC 1.1.1.133). Catalysed by dTDP-4-dehydrorhamnose reductase: SMALA_5027.

Further reactions
D-Glucose 6-phosphate <=> 1D-myo-Inositol 3-phosphate (R07324, EC 5.5.1.4). Catalysed by myo-inositol-1-phosphate synthase: SMALA_6202, SMALA_6644, SMALA_3879.
1D-myo-Inositol 3-phosphate => myo-Inositol. 1D-myo-Inositol 3-phosphate + H2O <=> myo-Inositol + Orthophosphate (R01187, EC 3.1.3.25). Catalysed by myo-inositol-1(or 4)-monophosphatase: SMALA_5761, SMALA_0565, SMALA_5029.
myo-Inositol => 2,4,6/3,5-Pentahydroxycyclohexanone. myo-Inositol + NAD+ <=> 2,4,6/3,5-Pentahydroxycyclohexanone + NADH + H+ (R01183, EC 1.1.1.18). Catalysed by myo-inositol 2-dehydrogenase / D-chiro-inositol 1-dehydrogenase: SMALA_7521, SMALA_0395, SMALA_2751.
D-Glucose => D-Glucose 6-phosphate. ATP + D-Glucose <=> ADP + D-Glucose 6-phosphate (R00299, EC 2.7.1.2). Catalysed by glucokinase: SMALA_2060, SMALA_0790, SMALA_3473, SMALA_6050, SMALA_5035.
